One subsystem of 556499.3 (emmamglass/ProbioticsAndWomensHealth), a genome-scale metabolic model of Propionibacterium acidifaciens: 44 reactions and 35 genes.
The model file names no subsystems; reactions are grouped by the subsystem or pathway that their identifiers have in BiGG, VMH, KEGG or MetaCyc, so a group may be only a fragment of its pathway.
Gene identifiers with a prefix, such as hah:Halar_2155, appear to be sequence matches in KEGG and can belong to other species.

reaction | equation | compartment | EC | gene rule | PMID
(3R)-3-Hydroxypalmitoyl-[acyl-carrier-protein]:NADP+ oxidoreductase | NADP + R-3-hydroxypalmitoyl-acyl-carrierprotein- + 2 H+ <=> NADPH + 3-oxohexadecanoyl-acp | cytosol | 1.1.1.100, 2.3.1.85, 2.3.1.86 | hah:Halar_2155 or pacd:EGX94_10225 or tmc:LMI_1333 or pacd:EGX94_04040 or pacd:EGX94_06800 or chon:NIES4102_10910 or pacd:EGX94_04100 or pacd:EGX94_10230 or fbt:D770_23535 or rud:TH61_15720 or svu:B1H20_09650 | -
3-oxoacyl-[acyl-carrier-protein] synthase | Myristoyl-ACP + Malonyl-acyl-carrierprotein- <=> CO2 + 3-oxohexadecanoyl-acp + ACP | cytosol | 2.3.1.179, 2.3.1.180, 2.3.1.41 | pacd:EGX94_00800 or bts:Btus_1445 or pacd:EGX94_06825 or pacd:EGX94_04060 or aok:A3BBH6_12050 or scz:ABE83_04910 or paus:NCTC13651_01300 | -
3-oxo-hexanoyl-[acyl-carrier protein] synthase | Butyryl-ACP + Malonyl-acyl-carrierprotein- <=> ACP + CO2 + 3-Oxohexanoyl-[acp] | cytosol | 2.3.1.179, 2.3.1.180, 2.3.1.41 | pacd:EGX94_00800 or bts:Btus_1445 or pacd:EGX94_06825 or pacd:EGX94_04060 or aok:A3BBH6_12050 or scz:ABE83_04910 or paus:NCTC13651_01300 | -
3-Hydroxyhexanoyl-[Acyl-Carrier Protein] Reductase | D-3-Hydroxyhexanoyl-[acp] + NADP <=> 3-Oxohexanoyl-[acp] + NADPH | cytosol | 1.1.1.100, 2.3.1.85, 2.3.1.86 | hah:Halar_2155 or pacd:EGX94_10225 or tmc:LMI_1333 or pacd:EGX94_04040 or pacd:EGX94_06800 or chon:NIES4102_10910 or pacd:EGX94_04100 or pacd:EGX94_10230 or fbt:D770_23535 or rud:TH61_15720 or svu:B1H20_09650 | -
3-oxo-decanoyl-[acyl-carrier protein] synthase | Octanoyl-ACP + Malonyl-acyl-carrierprotein- <=> CO2 + 3-oxodecanoyl-acp + ACP | cytosol | 2.3.1.179, 2.3.1.180, 2.3.1.41 | pacd:EGX94_00800 or bts:Btus_1445 or pacd:EGX94_06825 or pacd:EGX94_04060 or aok:A3BBH6_12050 or scz:ABE83_04910 or paus:NCTC13651_01300 | -
(3R)-3-Hydroxydecanoyl-[acyl-carrier-protein]:NADP+ oxidoreductase | (R)-3-Hydroxydecanoyl-[acyl-carrier protein] + NADP <=> 3-oxodecanoyl-acp + NADPH + H+ | cytosol | 1.1.1.100, 2.3.1.85, 2.3.1.86 | hah:Halar_2155 or pacd:EGX94_10225 or tmc:LMI_1333 or pacd:EGX94_04040 or pacd:EGX94_06800 or chon:NIES4102_10910 or pacd:EGX94_04100 or pacd:EGX94_10230 or fbt:D770_23535 or rud:TH61_15720 or svu:B1H20_09650 | -
Beta-Ketoacyl-Acp Synthetase | Dodecanoyl-ACP + Malonyl-acyl-carrierprotein- <=> CO2 + 3-oxotetradecanoyl-acp + ACP | cytosol | 2.3.1.179, 2.3.1.180, 2.3.1.41 | pacd:EGX94_00800 or bts:Btus_1445 or pacd:EGX94_06825 or pacd:EGX94_04060 or aok:A3BBH6_12050 or scz:ABE83_04910 or paus:NCTC13651_01300 | -
3-Oxo-Meristoyl-[Acyl-Carrier Protein] Reductase | HMA + NADP <=> 3-oxotetradecanoyl-acp + NADPH | cytosol | 1.1.1.100, 2.3.1.85, 2.3.1.86 | hah:Halar_2155 or pacd:EGX94_10225 or tmc:LMI_1333 or pacd:EGX94_04040 or pacd:EGX94_06800 or chon:NIES4102_10910 or pacd:EGX94_04100 or pacd:EGX94_10230 or fbt:D770_23535 or rud:TH61_15720 or svu:B1H20_09650 | -
3-oxo-octanoyl-[acyl-carrier protein] synthase | Hexanoyl-ACP + H+ + Malonyl-acyl-carrierprotein- <=> CO2 + 3-oxooctanoyl-acp + ACP | cytosol | 2.3.1.179, 2.3.1.180, 2.3.1.41 | pacd:EGX94_00800 or bts:Btus_1445 or pacd:EGX94_06825 or pacd:EGX94_04060 or aok:A3BBH6_12050 or scz:ABE83_04910 or paus:NCTC13651_01300 | -
(3R)-3-Hydroxyoctanoyl-[acyl-carrier-protein]:NADP+ oxidoreductase | (R)-3-Hydroxyoctanoyl-[acyl-carrier protein] + NADP <=> 3-oxooctanoyl-acp + NADPH + H+ | cytosol | 1.1.1.100, 2.3.1.85, 2.3.1.86 | hah:Halar_2155 or pacd:EGX94_10225 or tmc:LMI_1333 or pacd:EGX94_04040 or pacd:EGX94_06800 or chon:NIES4102_10910 or pacd:EGX94_04100 or pacd:EGX94_10230 or fbt:D770_23535 or rud:TH61_15720 or svu:B1H20_09650 | -
Acetoacetyl-[Acyl-Carrier Protein] Synthase | Acetyl-ACP + Malonyl-acyl-carrierprotein- <=> CO2 + Acetoacetyl-ACP + ACP | cytosol | 2.3.1.179, 2.3.1.180, 2.3.1.41 | pacd:EGX94_00800 or bts:Btus_1445 or pacd:EGX94_06825 or pacd:EGX94_04060 or aok:A3BBH6_12050 or scz:ABE83_04910 or paus:NCTC13651_01300 | -
(3R)-3-Hydroxybutanoyl-[acyl-carrier protein]:NADP+ oxidoreductase | (R)-3-Hydroxybutanoyl-[acyl-carrier protein] + NADP <=> Acetoacetyl-ACP + NADPH | cytosol | 1.1.1.100, 2.3.1.85, 2.3.1.86 | hah:Halar_2155 or pacd:EGX94_10225 or tmc:LMI_1333 or pacd:EGX94_04040 or pacd:EGX94_06800 or chon:NIES4102_10910 or pacd:EGX94_04100 or pacd:EGX94_10230 or fbt:D770_23535 or rud:TH61_15720 or svu:B1H20_09650 | -
3-oxo-dodecanoyl-[acyl-carrier protein] synthase | Decanoyl-ACP + Malonyl-acyl-carrierprotein- <=> CO2 + 3-oxododecanoyl-acp + ACP | cytosol | 2.3.1.179, 2.3.1.180, 2.3.1.41 | pacd:EGX94_00800 or bts:Btus_1445 or pacd:EGX94_06825 or pacd:EGX94_04060 or aok:A3BBH6_12050 or scz:ABE83_04910 or paus:NCTC13651_01300 | -
3-Oxo-Dodecanoyl-[Acyl-Carrier Protein] Reductase | D-3-Hydroxydodecanoyl-[acp] + NADP <=> 3-oxododecanoyl-acp + NADPH | cytosol | 1.1.1.100, 2.3.1.85, 2.3.1.86 | hah:Halar_2155 or pacd:EGX94_10225 or tmc:LMI_1333 or pacd:EGX94_04040 or pacd:EGX94_06800 or chon:NIES4102_10910 or pacd:EGX94_04100 or pacd:EGX94_10230 or fbt:D770_23535 or rud:TH61_15720 or svu:B1H20_09650 | -
3-Oxoacyl-[Acyl-Carrier-Protein] Synthase Homolog | hexadecanoyl-acp + H+ + Malonyl-acyl-carrierprotein- <=> 3-Oxostearoyl-[acp] + CO2 + ACP | cytosol | 2.3.1.-, 2.3.1.179, 2.3.1.41 | pacd:EGX94_00800 or bts:Btus_1445 or pacd:EGX94_06825 or pacd:EGX94_04060 or aok:A3BBH6_12050 or scz:ABE83_04910 or paus:NCTC13651_01300 | -
FabD | H+ + Malonyl-CoA + ACP <=> CoA + Malonyl-acyl-carrierprotein- | cytosol | 2.3.1.39, 2.3.1.85, 2.3.1.86 | pacd:EGX94_06765 or pacd:EGX94_00785 | -
Fatty-Acyl-Acp Hydrolase (N-C8:0) | H2O + Octanoyl-ACP <=> octanoate + H+ + ACP | cytosol | 3.1.2.-, 3.1.2.14 | lfb:C1X05_14395 or doa:AXF15_01825 | -
Fatty-Acyl-Acp Hydrolase (N-C10:0) | H2O + Decanoyl-ACP <=> Decanoate + H+ + ACP | cytosol | 3.1.2.-, 3.1.2.14 | lfb:C1X05_14395 or doa:AXF15_01825 | -
3.1.2.21-RXN | H2O + Dodecanoyl-ACP <=> ddca + H+ + ACP | cytosol | 3.1.2.14, 3.1.2.21 | lfb:C1X05_14395 or doa:AXF15_01825 | -
acetyl-CoA:[acyl-carrier-protein] S-acetyltransferase | Acetyl-CoA + ACP <=> CoA + Acetyl-ACP | cytosol | 2.3.1.179, 2.3.1.180, 2.3.1.38 | - | -
Oleoyl-[acyl-carrier-protein] hydrolase | H2O + hexadecanoyl-acp <=> Palmitate + ACP | cytosol | 2.3.1.85, 3.1.2.14 | - | -
Acyl-Coenzyme A Ligase | Palmitate + ATP + CoA => Palmitoyl-CoA + PPi + AMP + H+ | cytosol | 6.2.1.3 | gpi:GPICK_08980 or rme:Rmet_5140 or pacd:EGX94_11325 or pac:PPA1724 or pacd:EGX94_06180 or aoi:AORI_6599 or pacd:EGX94_11115 or paus:NCTC13651_00077 or abas:ACPOL_5833 | -
Fatty-Acid Synthase | (R)-3-Hydroxyoctanoyl-[acyl-carrier protein] <=> (2E)-Octenoyl-[acp] + H2O | cytosol | 2.3.1.85, 2.3.1.86, 4.2.1.58 | pacd:EGX94_06810 | -
Enoyl-[Acyl-Carrier-Protein] Reductase (Nadph) (N-C8:0) | NADPH + H+ + (2E)-Octenoyl-[acp] <=> NADP + Octanoyl-ACP | cytosol | 1.3.1.10, 1.3.1.39, 2.3.1.85 | bts:Btus_2604 or caba:SBC2_30110 | -
Trans Oct-2-Enoyl-[Acp] Reductase | NAD + Octanoyl-ACP <=> NADH + H+ + (2E)-Octenoyl-[acp] | cytosol | 1.3.1.9, 2.3.1.86 | caba:SBC2_30110 | -
Fatty-Acid Synthase | D-3-Hydroxyhexanoyl-[acp] <=> (2E)-Hexenoyl-[acp] + H2O | cytosol | 2.3.1.85, 2.3.1.86, 4.2.1.58 | pacd:EGX94_06810 | -
Enoyl-[Acyl-Carrier-Protein] Reductase (Nadph) (N-C6:0) | NADPH + H+ + (2E)-Hexenoyl-[acp] <=> NADP + Hexanoyl-ACP | cytosol | 1.3.1.10, 1.3.1.39, 2.3.1.85 | bts:Btus_2604 or caba:SBC2_30110 | -
Trans Hex-2-Enoyl-[Acp]-Reductase | NAD + Hexanoyl-ACP <=> NADH + H+ + (2E)-Hexenoyl-[acp] | cytosol | 1.3.1.9, 2.3.1.86 | caba:SBC2_30110 | -
Fatty-Acid Synthase | (R)-3-Hydroxydecanoyl-[acyl-carrier protein] <=> (2E)-Decenoyl-[acp] + H2O + H+ | cytosol | 2.3.1.85, 2.3.1.86, 4.2.1.58 | pacd:EGX94_06810 | -
Enoyl-[Acyl-Carrier-Protein] Reductase (Nadph) (N-C10:0) | NADPH + 2 H+ + (2E)-Decenoyl-[acp] <=> NADP + Decanoyl-ACP | cytosol | 1.3.1.10, 2.3.1.85 | bts:Btus_2604 or caba:SBC2_30110 | -
2enoyl-acp reductase (c10:0) | NAD + Decanoyl-ACP <=> NADH + 2 H+ + (2E)-Decenoyl-[acp] | cytosol | 1.3.1.9, 2.3.1.86 | caba:SBC2_30110 | -
Crotonoyl-[Acyl-Carrier-Protein] Hydratase | (R)-3-Hydroxybutanoyl-[acyl-carrier protein] <=> But-2-enoyl-[acyl-carrier protein] + H2O | cytosol | 4.2.1.58 | pacd:EGX94_06810 | -
Enoyl-[Acyl-Carrier-Protein] Reductase (Nadph) (N-C4:0) | NADPH + 2 H+ + But-2-enoyl-[acyl-carrier protein] <=> NADP + Butyryl-ACP | cytosol | 1.3.1.10 | bts:Btus_2604 or caba:SBC2_30110 | -
2enoyl-acp reductase (c4:0) | NAD + Butyryl-ACP <=> NADH + 2 H+ + But-2-enoyl-[acyl-carrier protein] | cytosol | 1.3.1.9, 2.3.1.86 | caba:SBC2_30110 | -
Fatty-Acid Synthase | D-3-Hydroxydodecanoyl-[acp] <=> (2E)-Dodecenoyl-[acp] + H2O | cytosol | 2.3.1.85, 2.3.1.86, 4.2.1.58 | pacd:EGX94_06810 | -
Enoyl-[Acyl-Carrier-Protein] Reductase (Nadph) (N-C12:0) | NADPH + 2 H+ + (2E)-Dodecenoyl-[acp] <=> NADP + Dodecanoyl-ACP | cytosol | 1.3.1.10, 1.3.1.39, 2.3.1.85 | bts:Btus_2604 or caba:SBC2_30110 | -
Trans Dodec-2-Enoyl-[Acp] Reductase | NAD + Dodecanoyl-ACP <=> NADH + 2 H+ + (2E)-Dodecenoyl-[acp] | cytosol | 1.3.1.9, 2.3.1.86 | caba:SBC2_30110 | -
Fatty-Acid Synthase | HMA <=> (2E)-Tetradecenoyl-[acp] + H2O | cytosol | 2.3.1.85, 2.3.1.86, 4.2.1.59 | pacd:EGX94_06810 | -
C-acyltransferase(decarboxylating, oxoacyl- and enoyl-reducing and | NADP + Myristoyl-ACP <=> NADPH + 2 H+ + (2E)-Tetradecenoyl-[acp] | cytosol | 1.3.1.10, 2.3.1.85 | bts:Btus_2604 or caba:SBC2_30110 | -
C-acyltransferase(decarboxylating, oxoacyl- and enoyl-reducing) | NAD + Myristoyl-ACP <=> NADH + 2 H+ + (2E)-Tetradecenoyl-[acp] | cytosol | 1.3.1.9, 2.3.1.86 | caba:SBC2_30110 | -
Fatty-Acid Synthase | 2 H+ + R-3-hydroxypalmitoyl-acyl-carrierprotein- <=> (2E)-Hexadecenoyl-[acp] + H2O | cytosol | 2.3.1.85, 2.3.1.86, 4.2.1.61 | pacd:EGX94_06810 | -
Hexadecanoyl-[Acyl-Carrier Protein:Malonyl-Coa | NADPH + H+ + (2E)-Hexadecenoyl-[acp] <=> NADP + hexadecanoyl-acp | cytosol | 1.3.1.10, 2.3.1.85 | bts:Btus_2604 or caba:SBC2_30110 | -
2enoyl-acp reductase (c16:0) | NAD + hexadecanoyl-acp <=> NADH + H+ + (2E)-Hexadecenoyl-[acp] | cytosol | 1.3.1.9, 2.3.1.86 | caba:SBC2_30110 | -
ACCOACr | ATP + Acetyl-CoA + H2CO3 => ADP + Phosphate + H+ + Malonyl-CoA | cytosol | 6.4.1.2 | pacd:EGX94_10730 | -

Subsystem: Fatty acid biosynthesis